carbazole degradation in Isoalcanivorax pacificus
Subsystem of Alcanivorax-pacificus (paromita98/RECONSTRUCTION-OF-GENOME-SCALE-METABOLIC-MODEL), a genome-scale metabolic model of Isoalcanivorax pacificus. It holds 5 reactions and 1 gene.

reaction | equation | compartment | EC | gene rule | PMID
Biphenyl-2,3-diol:oxygen 1,2-oxidoreductase (decyclizing) | O2 + 3-Phenylcatechol -> H+ + 2,6-Dioxo-6-phenylhexa-3-enoate | cytosol | 1.13.11.39 | - | -
2,3-Dihydroxy-4'-chlorobiphenyl:oxygen 1,2-oxidoreductase (decyclizing) | O2 + 2,3-Dihydroxy-4'-chlorobiphenyl -> H+ + 2-Hydroxy-6-oxo-6-(4'-chlorophenyl)-hexa-2,4-dienoate | cytosol | 1.13.11.39 | - | -
9H-carbazole,NADH:oxygen oxidoreductase (2,3-hydroxylating) | H+ + O2 + NADH + Carbazole -> NAD + 2'-Aminobiphenyl-2,3-diol | cytosol | 1.14.12.22 | NZ_CP004387_1_2558552_2559778 | -
rxn03715 | O2 + 2'-Aminobiphenyl-2,3-diol -> H+ + 2-Hydroxy-6-oxo-(2'-aminophenyl)-hexa-2,4-dienoate | cytosol | 1.13.11.39 | - | -
3-chlorocatechol:oxygen 1,2-oxidoreductase (decyclizing) | O2 + 3-Chlorocatechol -> H+ + 3-Chloro-2-hydroxymuconic semialdehyde | cytosol | 1.13.11.39 | - | -